De Novo Triacylglycerol Biosynthesis TG(20:1(11Z)/22:5(4Z,7Z,10Z,13Z,16Z)/18:3(9Z,12Z,15Z)) (SMP0022892, PW023767)

Organism: Homo sapiens
Category: Metabolite Pathway / Metabolic

Steps:
1. NADH + Dihydroxyacetone phosphate + Hydrogen Ion => NAD + Glycerol 3-phosphate; catalyst: Glycerol-3-phosphate dehydrogenase [NAD(+)], cytoplasmic (GPD1)
2. Gondoyl-CoA + Glycerol 3-phosphate => Coenzyme A + LPA(20:1(11Z)/0:0); catalyst: Glycerol-3-phosphate acyltransferase 1, mitochondrial (GPAM)
3. Osbondoyl-CoA + LPA(20:1(11Z)/0:0) => Coenzyme A + PA(20:1(11Z)/22:5(4Z,7Z,10Z,13Z,16Z)); catalyst: 1-acyl-sn-glycerol-3-phosphate acyltransferase alpha (AGPAT1)
4. Water + PA(20:1(11Z)/22:5(4Z,7Z,10Z,13Z,16Z)) => DG(20:1(11Z)/22:5(4Z,7Z,10Z,13Z,16Z)/0:0) + Phosphate; catalyst: Phosphatidate phosphatase LPIN1 (LPIN1)
5. DG(20:1(11Z)/22:5(4Z,7Z,10Z,13Z,16Z)/0:0) + alpha-Linolenoyl-CoA => Coenzyme A + TG(20:1(11Z)/22:5(4Z,7Z,10Z,13Z,16Z)/18:3(9Z,12Z,15Z)); catalyst: Diacylglycerol O-acyltransferase 1 (DGAT1)

Linked pathways:
Glycolysis via Dihydroxyacetone phosphate

Proteins:
Glycerol-3-phosphate acyltransferase 1, mitochondrial (GPAM, Q9HCL2); Glycerol-3-phosphate dehydrogenase [NAD(+)], cytoplasmic (GPD1, P21695); 1-acyl-sn-glycerol-3-phosphate acyltransferase alpha (AGPAT1, Q99943); Diacylglycerol O-acyltransferase 1 (DGAT1, O75907); Phosphatidate phosphatase LPIN1 (LPIN1, Q14693)

Metabolites:
Coenzyme A; DG(20:1(11Z)/22:5(4Z,7Z,10Z,13Z,16Z)/0:0); Dihydroxyacetone phosphate; Glycerol 3-phosphate; Gondoyl-CoA; Hydrogen Ion; LPA(20:1(11Z)/0:0); NAD; NADH; Osbondoyl-CoA; PA(20:1(11Z)/22:5(4Z,7Z,10Z,13Z,16Z)); Phosphate; TG(20:1(11Z)/22:5(4Z,7Z,10Z,13Z,16Z)/18:3(9Z,12Z,15Z)); Water; alpha-Linolenoyl-CoA

Description:
A triglyceride (TG, triacylglycerol, TAG, or triacylglyceride) is an ester derived from glycerol and three fatty acids. Triglycerides are the main constituents of body fat in humans and other animals, as well as vegetable fat. They are also present in the blood to enable the bidirectional transference of adipose fat and blood glucose from the liver, and are a major component of human skin oils. (Wikipedia) De novo biosynthesis of triglycerides is also known as the phosphatidic acid pathway, and it is mainly associated with the liver and adipose tissue. All membrane-localized enzymes are coloured dark green in the image. First, dihydroxyacetone phosphate (or glycerone phosphate) from glycolysis is used by the cytosolic enzyme glycerol-3-phosphate dehydrogenase [NAD(+)] to synthesize sn-glycerol 3-phosphate. Second, the mitochondrial outer membrane enzyme glycerol-3-phosphate acyltransferase esterifies an acyl-group to the sn-1 position of sn-glycerol 3-phosphate to form 1-acyl-sn-glycerol 3-phosphate (lysophosphatidic acid or LPA). The next three steps are localized to the endoplasmic reticulum membrane. The enzyme 1-acyl-sn-glycerol-3-phosphate acyltransferase converts LPA into phosphatidic acid (1,2-diacyl-sn-glycerol 3-phosphate) by esterifying an acyl-group to the sn-2 position of the glycerol backbone. Next, magnesium-dependent phosphatidate phosphatase catalyzes the conversion of phosphatidic acid into diacylglycerol. Last, the enzyme diacylglycerol O-acyltransferase synthesizes triacylglycerol from diacylglycerol and a fatty acyl-CoA.

References:
PMID 18238778, PMID 21873652, PMID 16214399, PMID 8944226, PMID 24549054, PMID 7772607, PMID 14702039, PMID 17974005